Reactions with no subsystem in Saccharomyces cerevisiae S288C (part 45 of 121)
Subsystem of modelSCE_Hemoglobin (edkerk/pcSecYeastSpecies), a genome-scale metabolic model of Saccharomyces cerevisiae S288C. It holds 21256 reactions and 874 genes.

9974. r_YER053C_subunit_degradation
   390 H2O + 390 ATP + YER053C_subunit -> 390 H+ + 390 phosphate + 12 L-glutamate + 13 L-methionine + 20 L-alanine + 13 L-glutamine + 390 ADP + 5 L-aspartate + 26 L-glycine + 7 L-arginine + 10 L-asparagine + 22 L-serine + 8 L-cysteine + 3 L-histidine + 20 L-isoleucine + 13 L-proline + 19 L-threonine + 6 L-tryptophan + 18 L-tyrosine + 23 L-leucine + 27 L-lysine + 15 L-phenylalanine + 21 L-valine  (cytoplasm)

9975. r_YER061C_subunit_degradation
   574 H2O + 574 ATP + YER061C_subunit -> 574 H+ + 574 phosphate + 19 L-glutamate + 9 L-methionine + 34 L-alanine + 8 L-glutamine + 574 ADP + 19 L-aspartate + 38 L-glycine + 18 L-arginine + 35 L-asparagine + 44 L-serine + 10 L-cysteine + 11 L-histidine + 33 L-isoleucine + 18 L-proline + 28 L-threonine + 2 L-tryptophan + 9 L-tyrosine + 49 L-leucine + 24 L-lysine + 17 L-phenylalanine + 18 L-valine  (cytoplasm)

9976. r_YER069W_subunit_degradation
   1121 H2O + 1121 ATP + YER069W_subunit -> 1121 H+ + 1121 phosphate + 48 L-glutamate + 10 L-methionine + 67 L-alanine + 28 L-glutamine + 1121 ADP + 45 L-aspartate + 62 L-glycine + 36 L-arginine + 48 L-asparagine + 76 L-serine + 8 L-cysteine + 15 L-histidine + 64 L-isoleucine + 34 L-proline + 42 L-threonine + 8 L-tryptophan + 33 L-tyrosine + 79 L-leucine + 62 L-lysine + 30 L-phenylalanine + 69 L-valine  (cytoplasm)

9977. r_YER073W_subunit_degradation
   676 H2O + 676 ATP + YER073W_subunit -> 676 H+ + 676 phosphate + 30 L-glutamate + 9 L-methionine + 50 L-alanine + 16 L-glutamine + 676 ADP + 28 L-aspartate + 42 L-glycine + 20 L-arginine + 23 L-asparagine + 32 L-serine + 6 L-cysteine + 8 L-histidine + 33 L-isoleucine + 22 L-proline + 33 L-threonine + 6 L-tryptophan + 15 L-tyrosine + 35 L-leucine + 41 L-lysine + 24 L-phenylalanine + 48 L-valine  (cytoplasm)

9978. r_YER086W_subunit_degradation
   748 H2O + 748 ATP + YER086W_subunit -> 748 H+ + 748 phosphate + 34 L-glutamate + 11 L-methionine + 41 L-alanine + 23 L-glutamine + 748 ADP + 27 L-aspartate + 41 L-glycine + 32 L-arginine + 26 L-asparagine + 40 L-serine + 5 L-cysteine + 18 L-histidine + 34 L-isoleucine + 27 L-proline + 30 L-threonine + L-tryptophan + 20 L-tyrosine + 55 L-leucine + 34 L-lysine + 23 L-phenylalanine + 55 L-valine  (cytoplasm)

9979. r_YER087W_subunit_degradation
   748 H2O + 748 ATP + YER087W_subunit -> 748 H+ + 748 phosphate + 37 L-glutamate + 17 L-methionine + 24 L-alanine + 22 L-glutamine + 748 ADP + 41 L-aspartate + 36 L-glycine + 28 L-arginine + 35 L-asparagine + 45 L-serine + 15 L-cysteine + 13 L-histidine + 38 L-isoleucine + 20 L-proline + 22 L-threonine + 10 L-tryptophan + 18 L-tyrosine + 56 L-leucine + 50 L-lysine + 23 L-phenylalanine + 27 L-valine  (cytoplasm)

9980. r_YER119C_SP_degradation
   27 H2O + 27 ATP + YER119C_sp -> 27 H+ + 27 phosphate + L-methionine + 3 L-alanine + 27 ADP + 3 L-glycine + L-arginine + 2 L-serine + L-cysteine + L-histidine + 2 L-isoleucine + 2 L-threonine + 3 L-leucine + 2 L-valine  (cytoplasm)

9981. r_YER141W_subunit_degradation
   631 H2O + 631 ATP + YER141W_subunit -> 631 H+ + 631 phosphate + 22 L-glutamate + 17 L-methionine + 36 L-alanine + 15 L-glutamine + 631 ADP + 9 L-aspartate + 31 L-glycine + 27 L-arginine + 16 L-asparagine + 42 L-serine + 3 L-cysteine + 10 L-histidine + 30 L-isoleucine + 22 L-proline + 30 L-threonine + 15 L-tryptophan + 10 L-tyrosine + 61 L-leucine + 35 L-lysine + 23 L-phenylalanine + 33 L-valine  (cytoplasm)

9982. r_YER152C_subunit_degradation
   575 H2O + 575 ATP + YER152C_subunit -> 575 H+ + 575 phosphate + 25 L-glutamate + 14 L-methionine + 32 L-alanine + 13 L-glutamine + 575 ADP + 22 L-aspartate + 31 L-glycine + 24 L-arginine + 26 L-asparagine + 34 L-serine + 6 L-cysteine + 10 L-histidine + 34 L-isoleucine + 23 L-proline + 33 L-threonine + 3 L-tryptophan + 20 L-tyrosine + 40 L-leucine + 19 L-lysine + 20 L-phenylalanine + 15 L-valine  (cytoplasm)

9983. r_YER163C_subunit_degradation
   301 H2O + 301 ATP + YER163C_subunit -> 301 H+ + 301 phosphate + 21 L-glutamate + 4 L-methionine + 16 L-alanine + 8 L-glutamine + 301 ADP + 9 L-aspartate + 15 L-glycine + 14 L-arginine + 12 L-asparagine + 12 L-serine + 11 L-histidine + 16 L-isoleucine + 14 L-proline + 16 L-threonine + 2 L-tryptophan + 14 L-tyrosine + 20 L-leucine + 8 L-lysine + 4 L-phenylalanine + 17 L-valine  (cytoplasm)

9984. r_YER170W_subunit_degradation
   292 H2O + 292 ATP + YER170W_subunit -> 292 H+ + 292 phosphate + 14 L-glutamate + 3 L-methionine + 12 L-alanine + 9 L-glutamine + 292 ADP + 14 L-aspartate + 15 L-glycine + 13 L-arginine + 6 L-asparagine + 17 L-serine + 3 L-histidine + 14 L-isoleucine + 13 L-proline + 17 L-threonine + 2 L-tryptophan + 8 L-tyrosine + 34 L-leucine + 18 L-lysine + 5 L-phenylalanine + 9 L-valine  (cytoplasm)

9985. r_YER174C_subunit_degradation
   317 H2O + 317 ATP + YER174C_subunit -> 317 H+ + 317 phosphate + 26 L-glutamate + 5 L-methionine + 18 L-alanine + 15 L-glutamine + 317 ADP + 16 L-aspartate + 10 L-glycine + 8 L-arginine + 9 L-asparagine + 22 L-serine + 2 L-cysteine + 3 L-histidine + 17 L-isoleucine + 11 L-proline + 10 L-threonine + 2 L-tryptophan + 4 L-tyrosine + 19 L-leucine + 16 L-lysine + 16 L-phenylalanine + 16 L-valine  (cytoplasm)

9986. r_YER178W_subunit_degradation
   546 H2O + 546 ATP + YER178W_subunit -> 546 H+ + 546 phosphate + 26 L-glutamate + 18 L-methionine + 40 L-alanine + 14 L-glutamine + 546 ADP + 22 L-aspartate + 39 L-glycine + 22 L-arginine + 10 L-asparagine + 28 L-serine + 7 L-cysteine + 8 L-histidine + 20 L-isoleucine + 18 L-proline + 24 L-threonine + 3 L-tryptophan + 21 L-tyrosine + 33 L-leucine + 29 L-lysine + 16 L-phenylalanine + 23 L-valine  (cytoplasm)

9987. r_YER183C_subunit_degradation
   274 H2O + 274 ATP + YER183C_subunit -> 274 H+ + 274 phosphate + 13 L-glutamate + 9 L-methionine + 12 L-alanine + 11 L-glutamine + 274 ADP + 14 L-aspartate + 13 L-glycine + 12 L-arginine + 3 L-asparagine + 14 L-serine + 5 L-cysteine + 12 L-histidine + 16 L-isoleucine + 10 L-proline + 7 L-threonine + L-tryptophan + 7 L-tyrosine + 19 L-leucine + 13 L-lysine + 8 L-phenylalanine + 13 L-valine  (cytoplasm)

9988. r_YFL001W_subunit_degradation
   574 H2O + 574 ATP + YFL001W_subunit -> 574 H+ + 574 phosphate + 28 L-glutamate + 12 L-methionine + 25 L-alanine + 13 L-glutamine + 574 ADP + 23 L-aspartate + 16 L-glycine + 25 L-arginine + 30 L-asparagine + 28 L-serine + 9 L-cysteine + 8 L-histidine + 28 L-isoleucine + 20 L-proline + 25 L-threonine + 4 L-tryptophan + 16 L-tyrosine + 36 L-leucine + 44 L-lysine + 22 L-phenylalanine + 31 L-valine  (cytoplasm)

9989. r_YFL017C_subunit_degradation
   206 H2O + 206 ATP + YFL017C_subunit -> 206 H+ + 206 phosphate + 14 L-glutamate + 6 L-methionine + 5 L-alanine + 6 L-glutamine + 206 ADP + 10 L-aspartate + 13 L-glycine + 5 L-arginine + 8 L-asparagine + 5 L-serine + 4 L-cysteine + 2 L-histidine + 17 L-isoleucine + 3 L-proline + 11 L-threonine + 2 L-tryptophan + 7 L-tyrosine + 12 L-leucine + 14 L-lysine + 5 L-phenylalanine + 11 L-valine  (cytoplasm)

9990. r_YFL030W_subunit_degradation
   500 H2O + 500 ATP + YFL030W_subunit -> 500 H+ + 500 phosphate + 15 L-glutamate + 8 L-methionine + 33 L-alanine + 11 L-glutamine + 500 ADP + 21 L-aspartate + 27 L-glycine + 13 L-arginine + 14 L-asparagine + 38 L-serine + 6 L-cysteine + 10 L-histidine + 23 L-isoleucine + 18 L-proline + 20 L-threonine + 5 L-tryptophan + 10 L-tyrosine + 37 L-leucine + 25 L-lysine + 19 L-phenylalanine + 33 L-valine  (cytoplasm)

9991. r_YFR033C_subunit_degradation
   191 H2O + 191 ATP + YFR033C_subunit -> 191 H+ + 191 phosphate + 36 L-glutamate + 3 L-methionine + 10 L-alanine + 8 L-glutamine + 191 ADP + 22 L-aspartate + 6 L-glycine + 3 L-arginine + 3 L-asparagine + 2 L-cysteine + 7 L-histidine + 2 L-isoleucine + 3 L-proline + 5 L-threonine + L-tryptophan + 4 L-tyrosine + 11 L-leucine + 9 L-lysine + 4 L-phenylalanine + 9 L-valine  (cytoplasm)

9992. r_YGL022W_SP_degradation
   27 H2O + 27 ATP + YGL022W_sp -> 27 H+ + 27 phosphate + L-methionine + L-glutamine + 27 ADP + L-aspartate + L-glycine + L-arginine + 3 L-serine + L-cysteine + 2 L-isoleucine + L-threonine + 3 L-leucine + L-lysine + 2 L-phenylalanine + 3 L-valine  (cytoplasm)

9993. r_YGL026C_subunit_degradation
   919 H2O + 919 ATP + YGL026C_subunit -> 919 H+ + 919 phosphate + 42 L-glutamate + 12 L-methionine + 64 L-alanine + 27 L-glutamine + 919 ADP + 40 L-aspartate + 66 L-glycine + 28 L-arginine + 26 L-asparagine + 43 L-serine + 7 L-cysteine + 19 L-histidine + 34 L-isoleucine + 31 L-proline + 46 L-threonine + 5 L-tryptophan + 19 L-tyrosine + 62 L-leucine + 44 L-lysine + 32 L-phenylalanine + 61 L-valine  (cytoplasm)

9994. r_YGL027C_SP_degradation
   27 H2O + 27 ATP + YGL027C_sp -> 27 H+ + 27 phosphate + 2 L-methionine + 27 ADP + 3 L-serine + 3 L-isoleucine + 2 L-threonine + L-tryptophan + 4 L-leucine + 3 L-lysine + 2 L-phenylalanine + L-valine  (cytoplasm)

9995. r_YGL038C_SP_degradation
   27 H2O + 27 ATP + YGL038C_sp -> 27 H+ + 27 phosphate + L-methionine + L-alanine + 27 ADP + 2 L-arginine + 3 L-serine + L-histidine + 2 L-isoleucine + 3 L-threonine + 2 L-leucine + 3 L-lysine + 3 L-valine  (cytoplasm)

9996. r_YGL040C_subunit_degradation
   444 H2O + 444 ATP + YGL040C_subunit -> 444 H+ + 444 phosphate + 19 L-glutamate + 7 L-methionine + 34 L-alanine + 6 L-glutamine + 444 ADP + 24 L-aspartate + 26 L-glycine + 21 L-arginine + 13 L-asparagine + 19 L-serine + 9 L-cysteine + 9 L-histidine + 26 L-isoleucine + 20 L-proline + 13 L-threonine + 2 L-tryptophan + 14 L-tyrosine + 34 L-leucine + 15 L-lysine + 14 L-phenylalanine + 18 L-valine  (cytoplasm)

9997. r_YGL063W_subunit_degradation
   481 H2O + 481 ATP + YGL063W_subunit -> 481 H+ + 481 phosphate + 20 L-glutamate + 10 L-methionine + 27 L-alanine + 18 L-glutamine + 481 ADP + 15 L-aspartate + 26 L-glycine + 28 L-arginine + 16 L-asparagine + 21 L-serine + 11 L-cysteine + 11 L-histidine + 20 L-isoleucine + 21 L-proline + 17 L-threonine + 5 L-tryptophan + 14 L-tyrosine + 40 L-leucine + 16 L-lysine + 15 L-phenylalanine + 20 L-valine  (cytoplasm)

9998. r_YGL080W_subunit_degradation
   169 H2O + 169 ATP + YGL080W_subunit -> 169 H+ + 169 phosphate + 7 L-glutamate + 4 L-methionine + 10 L-alanine + 6 L-glutamine + 169 ADP + 4 L-aspartate + 7 L-glycine + 3 L-arginine + 4 L-asparagine + 7 L-serine + L-cysteine + 2 L-histidine + 7 L-isoleucine + 6 L-proline + 11 L-threonine + 2 L-tryptophan + 9 L-tyrosine + 12 L-leucine + 15 L-lysine + 9 L-phenylalanine + 5 L-valine  (cytoplasm)

9999. r_YGL104C_subunit_degradation
   631 H2O + 631 ATP + YGL104C_subunit -> 631 H+ + 631 phosphate + 13 L-glutamate + 15 L-methionine + 22 L-alanine + 18 L-glutamine + 631 ADP + 12 L-aspartate + 35 L-glycine + 20 L-arginine + 22 L-asparagine + 45 L-serine + 11 L-cysteine + 8 L-histidine + 62 L-isoleucine + 19 L-proline + 25 L-threonine + 10 L-tryptophan + 16 L-tyrosine + 55 L-leucine + 19 L-lysine + 27 L-phenylalanine + 33 L-valine  (cytoplasm)

10000. r_YGL119W_subunit_degradation
   651 H2O + 651 ATP + YGL119W_subunit -> 651 H+ + 651 phosphate + 36 L-glutamate + 18 L-methionine + 35 L-alanine + 15 L-glutamine + 651 ADP + 23 L-aspartate + 26 L-glycine + 30 L-arginine + 22 L-asparagine + 44 L-serine + 6 L-cysteine + 8 L-histidine + 27 L-isoleucine + 18 L-proline + 27 L-threonine + 4 L-tryptophan + 15 L-tyrosine + 55 L-leucine + 46 L-lysine + 22 L-phenylalanine + 25 L-valine  (cytoplasm)

10001. r_YGL125W_subunit_degradation
   780 H2O + 780 ATP + YGL125W_subunit -> 780 H+ + 780 phosphate + 30 L-glutamate + 15 L-methionine + 30 L-alanine + 27 L-glutamine + 780 ADP + 44 L-aspartate + 32 L-glycine + 22 L-arginine + 37 L-asparagine + 40 L-serine + 10 L-cysteine + 17 L-histidine + 52 L-isoleucine + 37 L-proline + 27 L-threonine + 13 L-tryptophan + 25 L-tyrosine + 60 L-leucine + 35 L-lysine + 23 L-phenylalanine + 25 L-valine  (cytoplasm)

10002. r_YGL142C_SP_degradation
   27 H2O + 27 ATP + YGL142C_sp -> 27 H+ + 27 phosphate + L-glutamate + L-methionine + L-alanine + L-glutamine + 27 ADP + L-glycine + 2 L-arginine + 2 L-histidine + 2 L-isoleucine + L-proline + L-threonine + L-tryptophan + L-leucine + 2 L-lysine + 2 L-phenylalanine + 2 L-valine  (cytoplasm)

10003. r_YGL187C_subunit_degradation
   201 H2O + 201 ATP + YGL187C_subunit -> 201 H+ + 201 phosphate + 9 L-glutamate + 4 L-methionine + 7 L-alanine + 5 L-glutamine + 201 ADP + 10 L-aspartate + 13 L-glycine + 8 L-arginine + 5 L-asparagine + 10 L-serine + 4 L-cysteine + 4 L-histidine + 7 L-isoleucine + 11 L-proline + 12 L-threonine + 2 L-tryptophan + 5 L-tyrosine + 16 L-leucine + 10 L-lysine + 3 L-phenylalanine + 11 L-valine  (cytoplasm)

10004. r_YGL191W_subunit_degradation
   167 H2O + 167 ATP + YGL191W_subunit -> 167 H+ + 167 phosphate + 9 L-glutamate + 5 L-methionine + 13 L-alanine + 2 L-glutamine + 167 ADP + 8 L-aspartate + 3 L-glycine + 6 L-arginine + 6 L-asparagine + 7 L-serine + L-cysteine + 7 L-histidine + 4 L-isoleucine + 10 L-proline + 5 L-threonine + 5 L-tryptophan + 3 L-tyrosine + 7 L-leucine + 12 L-lysine + 8 L-phenylalanine + 9 L-valine  (cytoplasm)

10005. r_YGL205W_subunit_degradation
   972 H2O + 972 ATP + YGL205W_subunit -> 972 H+ + 972 phosphate + 29 L-glutamate + 16 L-methionine + 47 L-alanine + 31 L-glutamine + 972 ADP + 55 L-aspartate + 50 L-glycine + 35 L-arginine + 31 L-asparagine + 57 L-serine + 8 L-cysteine + 15 L-histidine + 48 L-isoleucine + 26 L-proline + 46 L-threonine + 9 L-tryptophan + 31 L-tyrosine + 75 L-leucine + 56 L-lysine + 34 L-phenylalanine + 50 L-valine  (cytoplasm)

10006. r_YGL253W_subunit_degradation
   631 H2O + 631 ATP + YGL253W_subunit -> 631 H+ + 631 phosphate + 32 L-glutamate + 14 L-methionine + 34 L-alanine + 22 L-glutamine + 631 ADP + 34 L-aspartate + 41 L-glycine + 19 L-arginine + 19 L-asparagine + 25 L-serine + 4 L-cysteine + 5 L-histidine + 40 L-isoleucine + 29 L-proline + 30 L-threonine + 4 L-tryptophan + 16 L-tyrosine + 35 L-leucine + 35 L-lysine + 24 L-phenylalanine + 25 L-valine  (cytoplasm)

10007. r_YGL256W_subunit_degradation
   496 H2O + 496 ATP + YGL256W_subunit -> 496 H+ + 496 phosphate + 26 L-glutamate + 11 L-methionine + 49 L-alanine + 10 L-glutamine + 496 ADP + 18 L-aspartate + 27 L-glycine + 7 L-arginine + 24 L-asparagine + 16 L-serine + 6 L-cysteine + 12 L-histidine + 28 L-isoleucine + 17 L-proline + 24 L-threonine + 13 L-tyrosine + 33 L-leucine + 28 L-lysine + 11 L-phenylalanine + 23 L-valine  (cytoplasm)

10008. r_YGR010W_subunit_degradation
   513 H2O + 513 ATP + YGR010W_subunit -> 513 H+ + 513 phosphate + 26 L-glutamate + 14 L-methionine + 16 L-alanine + 16 L-glutamine + 513 ADP + 27 L-aspartate + 20 L-glycine + 22 L-arginine + 19 L-asparagine + 34 L-serine + 4 L-cysteine + 13 L-histidine + 30 L-isoleucine + 25 L-proline + 19 L-threonine + 3 L-tryptophan + 16 L-tyrosine + 37 L-leucine + 19 L-lysine + 11 L-phenylalanine + 25 L-valine  (cytoplasm)

10009. r_YGR012W_subunit_degradation
   510 H2O + 510 ATP + YGR012W_subunit -> 510 H+ + 510 phosphate + 26 L-glutamate + 5 L-methionine + 37 L-alanine + 9 L-glutamine + 510 ADP + 16 L-aspartate + 33 L-glycine + 17 L-arginine + 24 L-asparagine + 27 L-serine + 8 L-cysteine + 10 L-histidine + 33 L-isoleucine + 12 L-proline + 21 L-threonine + 4 L-tryptophan + 13 L-tyrosine + 27 L-leucine + 29 L-lysine + 11 L-phenylalanine + 32 L-valine  (cytoplasm)

10010. r_YGR043C_subunit_degradation
   432 H2O + 432 ATP + YGR043C_subunit -> 432 H+ + 432 phosphate + 32 L-glutamate + 9 L-methionine + 32 L-alanine + 8 L-glutamine + 432 ADP + 19 L-aspartate + 16 L-glycine + 11 L-arginine + 11 L-asparagine + 24 L-serine + 2 L-cysteine + 8 L-histidine + 20 L-isoleucine + 10 L-proline + 18 L-threonine + L-tryptophan + 13 L-tyrosine + 30 L-leucine + 35 L-lysine + 12 L-phenylalanine + 23 L-valine  (cytoplasm)

10011. r_YGR046W_subunit_degradation
   500 H2O + 500 ATP + YGR046W_subunit -> 500 H+ + 500 phosphate + 18 L-glutamate + 9 L-methionine + 17 L-alanine + 16 L-glutamine + 500 ADP + 16 L-aspartate + 26 L-glycine + 17 L-arginine + 27 L-asparagine + 31 L-serine + 2 L-cysteine + 9 L-histidine + 26 L-isoleucine + 13 L-proline + 21 L-threonine + 3 L-tryptophan + 22 L-tyrosine + 35 L-leucine + 37 L-lysine + 23 L-phenylalanine + 18 L-valine  (cytoplasm)

10012. r_YGR060W_SP_degradation
   27 H2O + 27 ATP + YGR060W_sp -> 27 H+ + 27 phosphate + L-methionine + 3 L-alanine + 2 L-glutamine + 27 ADP + L-glycine + 2 L-asparagine + 4 L-serine + 2 L-threonine + L-tyrosine + 2 L-leucine + L-phenylalanine + 2 L-valine  (cytoplasm)

10013. r_YGR062C_subunit_degradation
   410 H2O + 410 ATP + YGR062C_subunit -> 410 H+ + 410 phosphate + 8 L-glutamate + 11 L-methionine + 18 L-alanine + 18 L-glutamine + 410 ADP + 2 L-aspartate + 11 L-glycine + 21 L-arginine + 15 L-asparagine + 37 L-serine + 2 L-cysteine + 2 L-histidine + 20 L-isoleucine + 17 L-proline + 22 L-threonine + 7 L-tryptophan + 6 L-tyrosine + 47 L-leucine + 15 L-lysine + 15 L-phenylalanine + 23 L-valine  (cytoplasm)

10014. r_YGR096W_subunit_degradation
   408 H2O + 408 ATP + YGR096W_subunit -> 408 H+ + 408 phosphate + 15 L-glutamate + 12 L-methionine + 23 L-alanine + 8 L-glutamine + 408 ADP + 5 L-aspartate + 26 L-glycine + 19 L-arginine + 10 L-asparagine + 30 L-serine + L-cysteine + 7 L-histidine + 25 L-isoleucine + 9 L-proline + 25 L-threonine + 5 L-tryptophan + 14 L-tyrosine + 30 L-leucine + 18 L-lysine + 17 L-phenylalanine + 16 L-valine  (cytoplasm)

10015. r_YGR110W_subunit_degradation
   578 H2O + 578 ATP + YGR110W_subunit -> 578 H+ + 578 phosphate + 24 L-glutamate + 6 L-methionine + 18 L-alanine + 12 L-glutamine + 578 ADP + 25 L-aspartate + 23 L-glycine + 32 L-arginine + 24 L-asparagine + 36 L-serine + 5 L-cysteine + 12 L-histidine + 28 L-isoleucine + 29 L-proline + 16 L-threonine + 11 L-tryptophan + 18 L-tyrosine + 46 L-leucine + 35 L-lysine + 29 L-phenylalanine + 17 L-valine  (cytoplasm)

10016. r_YGR121C_SP_degradation
   27 H2O + 27 ATP + YGR121C_sp -> 27 H+ + 27 phosphate + 2 L-glutamate + L-methionine + L-alanine + 27 ADP + L-aspartate + 2 L-glycine + L-arginine + L-serine + 2 L-proline + 6 L-threonine + L-tyrosine + L-leucine + L-phenylalanine + L-valine  (cytoplasm)

10017. r_YGR143W_SP_degradation
   27 H2O + 27 ATP + YGR143W_sp -> 27 H+ + 27 phosphate + L-glutamate + L-methionine + 27 ADP + L-glycine + 2 L-arginine + 5 L-asparagine + 6 L-serine + L-histidine + L-threonine + L-leucine + 2 L-valine  (cytoplasm)

10018. r_YGR144W_subunit_degradation
   423 H2O + 423 ATP + YGR144W_subunit -> 423 H+ + 423 phosphate + 15 L-glutamate + 12 L-methionine + 32 L-alanine + 10 L-glutamine + 423 ADP + 20 L-aspartate + 28 L-glycine + 9 L-arginine + 11 L-asparagine + 25 L-serine + 6 L-cysteine + 12 L-histidine + 15 L-isoleucine + 12 L-proline + 21 L-threonine + 3 L-tryptophan + 7 L-tyrosine + 27 L-leucine + 18 L-lysine + 13 L-phenylalanine + 31 L-valine  (cytoplasm)

10019. r_YGR154C_subunit_degradation
   462 H2O + 462 ATP + YGR154C_subunit -> 462 H+ + 462 phosphate + 25 L-glutamate + 4 L-methionine + 14 L-alanine + 8 L-glutamine + 462 ADP + 19 L-aspartate + 21 L-glycine + 19 L-arginine + 20 L-asparagine + 20 L-serine + 3 L-cysteine + 9 L-histidine + 27 L-isoleucine + 17 L-proline + 15 L-threonine + 5 L-tryptophan + 18 L-tyrosine + 37 L-leucine + 31 L-lysine + 21 L-phenylalanine + 24 L-valine  (cytoplasm)

10020. r_YGR171C_subunit_degradation
   747 H2O + 747 ATP + YGR171C_subunit -> 747 H+ + 747 phosphate + 35 L-glutamate + 10 L-methionine + 19 L-alanine + 26 L-glutamine + 747 ADP + 31 L-aspartate + 28 L-glycine + 28 L-arginine + 34 L-asparagine + 48 L-serine + 8 L-cysteine + 15 L-histidine + 44 L-isoleucine + 28 L-proline + 23 L-threonine + 11 L-tryptophan + 25 L-tyrosine + 54 L-leucine + 48 L-lysine + 29 L-phenylalanine + 32 L-valine  (cytoplasm)

10021. r_YGR180C_subunit_degradation
   448 H2O + 448 ATP + YGR180C_subunit -> 448 H+ + 448 phosphate + 33 L-glutamate + 15 L-methionine + 30 L-alanine + 10 L-glutamine + 448 ADP + 22 L-aspartate + 12 L-glycine + 9 L-arginine + 20 L-asparagine + 21 L-serine + 2 L-cysteine + 6 L-histidine + 24 L-isoleucine + 11 L-proline + 14 L-threonine + 4 L-tryptophan + 16 L-tyrosine + 24 L-leucine + 33 L-lysine + 27 L-phenylalanine + 13 L-valine  (cytoplasm)

10022. r_YGR183C_subunit_degradation
   85 H2O + 85 ATP + YGR183C_subunit -> 85 H+ + 85 phosphate + 2 L-glutamate + 2 L-methionine + 7 L-alanine + L-glutamine + 85 ADP + 7 L-aspartate + 5 L-glycine + 2 L-arginine + 3 L-asparagine + 4 L-serine + L-histidine + 3 L-isoleucine + 5 L-threonine + 2 L-tryptophan + 2 L-tyrosine + 2 L-leucine + 6 L-lysine + 8 L-phenylalanine + 5 L-valine  (cytoplasm)

10023. r_YGR193C_subunit_degradation
   533 H2O + 533 ATP + YGR193C_subunit -> 533 H+ + 533 phosphate + 30 L-glutamate + 9 L-methionine + 36 L-alanine + 16 L-glutamine + 533 ADP + 29 L-aspartate + 15 L-glycine + 8 L-arginine + 20 L-asparagine + 35 L-serine + 2 L-cysteine + 4 L-histidine + 24 L-isoleucine + 23 L-proline + 23 L-threonine + L-tryptophan + 11 L-tyrosine + 40 L-leucine + 45 L-lysine + 16 L-phenylalanine + 24 L-valine  (cytoplasm)

10024. r_YGR208W_subunit_degradation
   401 H2O + 401 ATP + YGR208W_subunit -> 401 H+ + 401 phosphate + 22 L-glutamate + 7 L-methionine + 22 L-alanine + 14 L-glutamine + 401 ADP + 24 L-aspartate + 20 L-glycine + 6 L-arginine + 16 L-asparagine + 14 L-serine + 8 L-cysteine + 4 L-histidine + 23 L-isoleucine + 7 L-proline + 18 L-threonine + L-tryptophan + 8 L-tyrosine + 31 L-leucine + 30 L-lysine + 11 L-phenylalanine + 24 L-valine  (cytoplasm)

10025. r_YGR243W_subunit_degradation
   189 H2O + 189 ATP + YGR243W_subunit -> 189 H+ + 189 phosphate + 3 L-glutamate + 3 L-methionine + 16 L-alanine + 3 L-glutamine + 189 ADP + 2 L-aspartate + 10 L-glycine + 7 L-arginine + 10 L-asparagine + 10 L-serine + L-cysteine + 4 L-histidine + 10 L-isoleucine + 7 L-proline + 12 L-threonine + 5 L-tryptophan + 3 L-tyrosine + 11 L-leucine + 10 L-lysine + 11 L-phenylalanine + 9 L-valine  (cytoplasm)

10026. r_YGR244C_subunit_degradation
   555 H2O + 555 ATP + YGR244C_subunit -> 555 H+ + 555 phosphate + 31 L-glutamate + 12 L-methionine + 41 L-alanine + 18 L-glutamine + 555 ADP + 25 L-aspartate + 33 L-glycine + 18 L-arginine + 19 L-asparagine + 26 L-serine + 5 L-cysteine + 8 L-histidine + 30 L-isoleucine + 16 L-proline + 19 L-threonine + L-tryptophan + 11 L-tyrosine + 34 L-leucine + 38 L-lysine + 16 L-phenylalanine + 27 L-valine  (cytoplasm)

10027. r_YGR255C_subunit_degradation
   622 H2O + 622 ATP + YGR255C_subunit -> 622 H+ + 622 phosphate + 19 L-glutamate + 16 L-methionine + 32 L-alanine + 8 L-glutamine + 622 ADP + 36 L-aspartate + 28 L-glycine + 26 L-arginine + 25 L-asparagine + 36 L-serine + 3 L-cysteine + 9 L-histidine + 29 L-isoleucine + 28 L-proline + 32 L-threonine + 5 L-tryptophan + 19 L-tyrosine + 57 L-leucine + 27 L-lysine + 17 L-phenylalanine + 28 L-valine  (cytoplasm)

10028. r_YGR267C_subunit_degradation
   315 H2O + 315 ATP + YGR267C_subunit -> 315 H+ + 315 phosphate + 24 L-glutamate + 11 L-methionine + 13 L-alanine + 10 L-glutamine + 315 ADP + 9 L-aspartate + 15 L-glycine + 19 L-arginine + 7 L-asparagine + 13 L-serine + 3 L-cysteine + 8 L-histidine + 19 L-isoleucine + 10 L-proline + 16 L-threonine + L-tryptophan + 7 L-tyrosine + 22 L-leucine + 13 L-lysine + 7 L-phenylalanine + 17 L-valine  (cytoplasm)

10029. r_YGR282C_SP_degradation
   29 H2O + 29 ATP + YGR282C_sp -> 29 H+ + 29 phosphate + L-methionine + 6 L-alanine + L-glutamine + 29 ADP + L-arginine + 3 L-serine + 5 L-threonine + 2 L-leucine + 3 L-phenylalanine + L-valine  (cytoplasm)

10030. r_YGR286C_subunit_degradation
   487 H2O + 487 ATP + YGR286C_subunit -> 487 H+ + 487 phosphate + 24 L-glutamate + 19 L-methionine + 34 L-alanine + 15 L-glutamine + 487 ADP + 20 L-aspartate + 22 L-glycine + 18 L-arginine + 12 L-asparagine + 26 L-serine + 10 L-cysteine + 10 L-histidine + 20 L-isoleucine + 11 L-proline + 33 L-threonine + 5 L-tryptophan + 11 L-tyrosine + 32 L-leucine + 33 L-lysine + 7 L-phenylalanine + 14 L-valine  (cytoplasm)

10031. r_YGR287C_subunit_degradation
   765 H2O + 765 ATP + YGR287C_subunit -> 765 H+ + 765 phosphate + 48 L-glutamate + 10 L-methionine + 30 L-alanine + 13 L-glutamine + 765 ADP + 44 L-aspartate + 33 L-glycine + 25 L-arginine + 35 L-asparagine + 48 L-serine + 5 L-cysteine + 14 L-histidine + 33 L-isoleucine + 30 L-proline + 29 L-threonine + 20 L-tryptophan + 28 L-tyrosine + 39 L-leucine + 47 L-lysine + 37 L-phenylalanine + 22 L-valine  (cytoplasm)

10032. r_YHL016C_SP_degradation
   27 H2O + 27 ATP + YHL016C_sp -> 27 H+ + 27 phosphate + L-glutamate + L-methionine + 2 L-alanine + L-glutamine + 27 ADP + 5 L-glycine + L-isoleucine + 3 L-proline + L-tyrosine + 3 L-leucine + L-lysine + L-phenylalanine + L-valine  (cytoplasm)

10033. r_YHL018W_subunit_degradation
   156 H2O + 156 ATP + YHL018W_subunit -> 156 H+ + 156 phosphate + 6 L-glutamate + 5 L-methionine + 5 L-alanine + 2 L-glutamine + 156 ADP + 9 L-aspartate + 5 L-glycine + 7 L-arginine + 2 L-asparagine + 8 L-serine + L-cysteine + 8 L-histidine + 8 L-isoleucine + 4 L-proline + 13 L-threonine + 5 L-tryptophan + 3 L-tyrosine + 12 L-leucine + 10 L-lysine + 2 L-phenylalanine + 6 L-valine  (cytoplasm)

10034. r_YHR001W_A_subunit_degradation
   100 H2O + 100 ATP + YHR001W_A_subunit -> 100 H+ + 100 phosphate + 3 L-glutamate + 4 L-methionine + 4 L-alanine + L-glutamine + 100 ADP + 3 L-aspartate + 7 L-glycine + 2 L-arginine + 2 L-asparagine + 6 L-serine + 3 L-histidine + L-isoleucine + 7 L-proline + 7 L-threonine + 2 L-tryptophan + 3 L-tyrosine + 13 L-leucine + 5 L-lysine + 4 L-phenylalanine + L-valine  (cytoplasm)

10035. r_YHR002W_subunit_degradation
   464 H2O + 464 ATP + YHR002W_subunit -> 464 H+ + 464 phosphate + 16 L-glutamate + 7 L-methionine + 24 L-alanine + 9 L-glutamine + 464 ADP + 14 L-aspartate + 23 L-glycine + 24 L-arginine + 11 L-asparagine + 29 L-serine + 5 L-cysteine + 11 L-histidine + 29 L-isoleucine + 16 L-proline + 18 L-threonine + 6 L-tryptophan + 18 L-tyrosine + 30 L-leucine + 23 L-lysine + 23 L-phenylalanine + 22 L-valine  (cytoplasm)

10036. r_YHR008C_subunit_degradation
   302 H2O + 302 ATP + YHR008C_subunit -> 302 H+ + 302 phosphate + 11 L-glutamate + 3 L-methionine + 24 L-alanine + 13 L-glutamine + 302 ADP + 11 L-aspartate + 20 L-glycine + 5 L-arginine + 15 L-asparagine + 10 L-serine + L-cysteine + 6 L-histidine + 11 L-isoleucine + 9 L-proline + 16 L-threonine + 6 L-tryptophan + 8 L-tyrosine + 23 L-leucine + 19 L-lysine + 11 L-phenylalanine + 12 L-valine  (cytoplasm)

10037. r_YHR011W_subunit_degradation
   579 H2O + 579 ATP + YHR011W_subunit -> 579 H+ + 579 phosphate + 33 L-glutamate + 11 L-methionine + 32 L-alanine + 22 L-glutamine + 579 ADP + 21 L-aspartate + 22 L-glycine + 21 L-arginine + 27 L-asparagine + 31 L-serine + 8 L-cysteine + 4 L-histidine + 35 L-isoleucine + 19 L-proline + 22 L-threonine + 4 L-tryptophan + 15 L-tyrosine + 42 L-leucine + 42 L-lysine + 14 L-phenylalanine + 22 L-valine  (cytoplasm)

10038. r_YHR037W_subunit_degradation
   747 H2O + 747 ATP + YHR037W_subunit -> 747 H+ + 747 phosphate + 31 L-glutamate + 13 L-methionine + 47 L-alanine + 23 L-glutamine + 747 ADP + 34 L-aspartate + 39 L-glycine + 21 L-arginine + 31 L-asparagine + 41 L-serine + 5 L-cysteine + 9 L-histidine + 34 L-isoleucine + 30 L-proline + 28 L-threonine + 6 L-tryptophan + 29 L-tyrosine + 44 L-leucine + 42 L-lysine + 34 L-phenylalanine + 35 L-valine  (cytoplasm)

10039. r_YHR042W_SP_degradation
   27 H2O + 27 ATP + YHR042W_sp -> 27 H+ + 27 phosphate + L-methionine + 2 L-alanine + 27 ADP + 2 L-aspartate + 2 L-glycine + L-asparagine + L-isoleucine + L-proline + 2 L-threonine + 4 L-leucine + 2 L-phenylalanine + 3 L-valine  (cytoplasm)

10040. r_YHR043C_subunit_degradation
   319 H2O + 319 ATP + YHR043C_subunit -> 319 H+ + 319 phosphate + 11 L-glutamate + 6 L-methionine + 16 L-alanine + 9 L-glutamine + 319 ADP + 22 L-aspartate + 17 L-glycine + 7 L-arginine + 11 L-asparagine + 15 L-serine + 3 L-cysteine + 3 L-histidine + 10 L-isoleucine + 11 L-proline + 16 L-threonine + 3 L-tryptophan + 6 L-tyrosine + 25 L-leucine + 22 L-lysine + 11 L-phenylalanine + 23 L-valine  (cytoplasm)

10041. r_YHR051W_subunit_degradation
   192 H2O + 192 ATP + YHR051W_subunit -> 192 H+ + 192 phosphate + 16 L-glutamate + 2 L-methionine + 15 L-alanine + 4 L-glutamine + 192 ADP + 9 L-aspartate + 2 L-glycine + 14 L-arginine + 7 L-asparagine + 7 L-serine + L-cysteine + 2 L-histidine + 5 L-isoleucine + 7 L-proline + 7 L-threonine + 8 L-tyrosine + 15 L-leucine + 9 L-lysine + 9 L-phenylalanine + 10 L-valine  (cytoplasm)

10042. r_YHR067W_subunit_degradation
   364 H2O + 364 ATP + YHR067W_subunit -> 364 H+ + 364 phosphate + 15 L-glutamate + 10 L-methionine + 8 L-alanine + 16 L-glutamine + 364 ADP + 15 L-aspartate + 10 L-glycine + 20 L-arginine + 13 L-asparagine + 20 L-serine + 7 L-cysteine + 7 L-histidine + 16 L-isoleucine + 15 L-proline + 13 L-threonine + 3 L-tryptophan + 17 L-tyrosine + 29 L-leucine + 17 L-lysine + 13 L-phenylalanine + 17 L-valine  (cytoplasm)

10043. r_YHR074W_subunit_degradation
   928 H2O + 928 ATP + YHR074W_subunit -> 928 H+ + 928 phosphate + 43 L-glutamate + 22 L-methionine + 42 L-alanine + 24 L-glutamine + 928 ADP + 44 L-aspartate + 47 L-glycine + 42 L-arginine + 32 L-asparagine + 49 L-serine + 19 L-cysteine + 16 L-histidine + 50 L-isoleucine + 34 L-proline + 35 L-threonine + 10 L-tryptophan + 25 L-tyrosine + 73 L-leucine + 37 L-lysine + 30 L-phenylalanine + 41 L-valine  (cytoplasm)

10044. r_YHR079C_SP_degradation
   23 H2O + 23 ATP + YHR079C_sp -> 23 H+ + 23 phosphate + 2 L-methionine + 23 ADP + 3 L-arginine + L-asparagine + L-cysteine + L-threonine + 6 L-leucine + L-phenylalanine + 3 L-valine  (cytoplasm)

10045. r_YHR091C_subunit_degradation
   835 H2O + 835 ATP + YHR091C_subunit -> 835 H+ + 835 phosphate + 27 L-glutamate + 21 L-methionine + 32 L-alanine + 32 L-glutamine + 835 ADP + 37 L-aspartate + 37 L-glycine + 37 L-arginine + 38 L-asparagine + 51 L-serine + 6 L-cysteine + 15 L-histidine + 46 L-isoleucine + 22 L-proline + 25 L-threonine + 8 L-tryptophan + 24 L-tyrosine + 66 L-leucine + 47 L-lysine + 33 L-phenylalanine + 40 L-valine  (cytoplasm)

10046. r_YHR100C_subunit_degradation
   240 H2O + 240 ATP + YHR100C_subunit -> 240 H+ + 240 phosphate + 5 L-glutamate + 4 L-methionine + 8 L-alanine + 2 L-glutamine + 240 ADP + 14 L-aspartate + 9 L-glycine + 6 L-arginine + 14 L-asparagine + 14 L-serine + 3 L-cysteine + 5 L-histidine + 12 L-isoleucine + 11 L-proline + 10 L-threonine + 3 L-tryptophan + 8 L-tyrosine + 22 L-leucine + 17 L-lysine + 7 L-phenylalanine + 12 L-valine  (cytoplasm)

10047. r_YHR119W_subunit_degradation
   1404 H2O + 1404 ATP + YHR119W_subunit -> 1404 H+ + 1404 phosphate + 90 L-glutamate + 15 L-methionine + 63 L-alanine + 41 L-glutamine + 1404 ADP + 57 L-aspartate + 45 L-glycine + 70 L-arginine + 68 L-asparagine + 107 L-serine + 13 L-cysteine + 34 L-histidine + 67 L-isoleucine + 52 L-proline + 47 L-threonine + 4 L-tryptophan + 47 L-tyrosine + 83 L-leucine + 100 L-lysine + 38 L-phenylalanine + 40 L-valine  (cytoplasm)

10048. r_YHR162W_subunit_degradation
   167 H2O + 167 ATP + YHR162W_subunit -> 167 H+ + 167 phosphate + 4 L-glutamate + 3 L-methionine + 9 L-alanine + 4 L-glutamine + 167 ADP + 3 L-aspartate + 9 L-glycine + 10 L-arginine + 5 L-asparagine + 16 L-serine + 2 L-cysteine + L-histidine + 9 L-isoleucine + 4 L-proline + 9 L-threonine + 5 L-tryptophan + 3 L-tyrosine + 13 L-leucine + 7 L-lysine + 8 L-phenylalanine + 6 L-valine  (cytoplasm)

10049. r_YHR208W_subunit_degradation
   510 H2O + 510 ATP + YHR208W_subunit -> 510 H+ + 510 phosphate + 23 L-glutamate + 8 L-methionine + 30 L-alanine + 15 L-glutamine + 510 ADP + 15 L-aspartate + 34 L-glycine + 17 L-arginine + 19 L-asparagine + 17 L-serine + 4 L-cysteine + 6 L-histidine + 21 L-isoleucine + 26 L-proline + 32 L-threonine + 8 L-tryptophan + 15 L-tyrosine + 40 L-leucine + 28 L-lysine + 14 L-phenylalanine + 22 L-valine  (cytoplasm)

10050. r_YHR215W_SP_degradation
   22 H2O + 22 ATP + YHR215W_sp -> 22 H+ + 22 phosphate + L-methionine + 4 L-alanine + 22 ADP + L-asparagine + 3 L-serine + L-isoleucine + L-tyrosine + 3 L-leucine + L-lysine + 2 L-valine  (cytoplasm)

10051. r_YIL006W_subunit_degradation
   484 H2O + 484 ATP + YIL006W_subunit -> 484 H+ + 484 phosphate + 18 L-glutamate + 10 L-methionine + 25 L-alanine + 17 L-glutamine + 484 ADP + 11 L-aspartate + 22 L-glycine + 18 L-arginine + 13 L-asparagine + 31 L-serine + 5 L-cysteine + 10 L-histidine + 27 L-isoleucine + 21 L-proline + 28 L-threonine + 3 L-tryptophan + 16 L-tyrosine + 39 L-leucine + 16 L-lysine + 24 L-phenylalanine + 20 L-valine  (cytoplasm)

10052. r_YIL023C_SP_degradation
   27 H2O + 27 ATP + YIL023C_sp -> 27 H+ + 27 phosphate + L-methionine + 2 L-alanine + 27 ADP + L-glycine + 4 L-serine + L-cysteine + 2 L-histidine + 2 L-isoleucine + L-proline + L-tyrosine + 3 L-leucine + L-lysine + 2 L-valine  (cytoplasm)

10053. r_YIL043C_SP_degradation
   27 H2O + 27 ATP + YIL043C_sp -> 27 H+ + 27 phosphate + L-methionine + 2 L-alanine + L-glutamine + 27 ADP + L-aspartate + 3 L-isoleucine + L-proline + 3 L-leucine + L-lysine + L-phenylalanine + 7 L-valine  (cytoplasm)

10054. r_YIL094C_subunit_degradation
   482 H2O + 482 ATP + YIL094C_subunit -> 482 H+ + 482 phosphate + 23 L-glutamate + 6 L-methionine + 35 L-alanine + 15 L-glutamine + 482 ADP + 20 L-aspartate + 32 L-glycine + 20 L-arginine + 14 L-asparagine + 24 L-serine + 5 L-cysteine + 4 L-histidine + 29 L-isoleucine + 15 L-proline + 22 L-threonine + 10 L-tyrosine + 32 L-leucine + 25 L-lysine + 11 L-phenylalanine + 30 L-valine  (cytoplasm)

10055. r_YIL099W_SP_degradation
   27 H2O + 27 ATP + YIL099W_sp -> 27 H+ + 27 phosphate + 3 L-methionine + L-alanine + L-glutamine + 27 ADP + 3 L-glycine + L-arginine + L-asparagine + L-serine + L-tyrosine + 3 L-leucine + 2 L-lysine + 3 L-phenylalanine + L-valine  (cytoplasm)

10056. r_YIL111W_subunit_degradation
   196 H2O + 196 ATP + YIL111W_subunit -> 196 H+ + 196 phosphate + 11 L-glutamate + 4 L-methionine + 9 L-alanine + 6 L-glutamine + 196 ADP + 4 L-aspartate + 13 L-glycine + 9 L-arginine + 9 L-asparagine + 8 L-serine + L-histidine + 5 L-isoleucine + 8 L-proline + 12 L-threonine + 6 L-tryptophan + 4 L-tyrosine + 18 L-leucine + 14 L-lysine + 5 L-phenylalanine + 6 L-valine  (cytoplasm)

10057. r_YIL125W_subunit_degradation
   1318 H2O + 1318 ATP + YIL125W_subunit -> 1318 H+ + 1318 phosphate + 71 L-glutamate + 13 L-methionine + 63 L-alanine + 46 L-glutamine + 1318 ADP + 53 L-aspartate + 70 L-glycine + 49 L-arginine + 41 L-asparagine + 80 L-serine + 7 L-cysteine + 34 L-histidine + 46 L-isoleucine + 51 L-proline + 62 L-threonine + 17 L-tryptophan + 34 L-tyrosine + 98 L-leucine + 70 L-lysine + 50 L-phenylalanine + 60 L-valine  (cytoplasm)

10058. r_YIL134W_subunit_degradation
   404 H2O + 404 ATP + YIL134W_subunit -> 404 H+ + 404 phosphate + 10 L-glutamate + 8 L-methionine + 20 L-alanine + 14 L-glutamine + 404 ADP + 7 L-aspartate + 27 L-glycine + 14 L-arginine + 15 L-asparagine + 25 L-serine + 2 L-cysteine + 6 L-histidine + 20 L-isoleucine + 9 L-proline + 20 L-threonine + 4 L-tryptophan + 13 L-tyrosine + 42 L-leucine + 21 L-lysine + 12 L-phenylalanine + 23 L-valine  (cytoplasm)

10059. r_YIL155C_subunit_degradation
   843 H2O + 843 ATP + YIL155C_subunit -> 843 H+ + 843 phosphate + 34 L-glutamate + 19 L-methionine + 53 L-alanine + 21 L-glutamine + 843 ADP + 36 L-aspartate + 40 L-glycine + 30 L-arginine + 33 L-asparagine + 41 L-serine + 8 L-cysteine + 13 L-histidine + 32 L-isoleucine + 32 L-proline + 46 L-threonine + 9 L-tryptophan + 23 L-tyrosine + 60 L-leucine + 42 L-lysine + 29 L-phenylalanine + 49 L-valine  (cytoplasm)

10060. r_YIL160C_subunit_degradation
   542 H2O + 542 ATP + YIL160C_subunit -> 542 H+ + 542 phosphate + 26 L-glutamate + 9 L-methionine + 44 L-alanine + 16 L-glutamine + 542 ADP + 19 L-aspartate + 38 L-glycine + 19 L-arginine + 28 L-asparagine + 24 L-serine + 8 L-cysteine + 4 L-histidine + 33 L-isoleucine + 19 L-proline + 15 L-threonine + 9 L-tyrosine + 37 L-leucine + 27 L-lysine + 14 L-phenylalanine + 29 L-valine  (cytoplasm)

10061. r_YIL162W_SP_degradation
   24 H2O + 24 ATP + YIL162W_sp -> 24 H+ + 24 phosphate + L-methionine + 5 L-alanine + L-glutamine + 24 ADP + L-glycine + L-serine + L-isoleucine + 5 L-leucine + L-lysine + 3 L-phenylalanine  (cytoplasm)

10062. r_YJL003W_subunit_degradation
   153 H2O + 153 ATP + YJL003W_subunit -> 153 H+ + 153 phosphate + 13 L-glutamate + 2 L-methionine + 6 L-alanine + 6 L-glutamine + 153 ADP + 5 L-aspartate + 6 L-glycine + 10 L-arginine + 3 L-asparagine + 10 L-serine + L-cysteine + L-histidine + 6 L-isoleucine + 3 L-proline + 2 L-threonine + 3 L-tryptophan + 5 L-tyrosine + 11 L-leucine + 11 L-lysine + 9 L-phenylalanine + 6 L-valine  (cytoplasm)

10063. r_YJL026W_subunit_degradation
   518 H2O + 518 ATP + YJL026W_subunit -> 518 H+ + 518 phosphate + 45 L-glutamate + 12 L-methionine + 35 L-alanine + 9 L-glutamine + 518 ADP + 23 L-aspartate + 14 L-glycine + 15 L-arginine + 23 L-asparagine + 25 L-serine + 2 L-cysteine + 10 L-histidine + 24 L-isoleucine + 12 L-proline + 14 L-threonine + 6 L-tryptophan + 11 L-tyrosine + 36 L-leucine + 35 L-lysine + 30 L-phenylalanine + 19 L-valine  (cytoplasm)

10064. r_YJL045W_subunit_degradation
   824 H2O + 824 ATP + YJL045W_subunit -> 824 H+ + 824 phosphate + 38 L-glutamate + 16 L-methionine + 58 L-alanine + 20 L-glutamine + 824 ADP + 35 L-aspartate + 59 L-glycine + 37 L-arginine + 23 L-asparagine + 40 L-serine + 10 L-cysteine + 25 L-histidine + 31 L-isoleucine + 24 L-proline + 46 L-threonine + 6 L-tryptophan + 20 L-tyrosine + 48 L-leucine + 34 L-lysine + 20 L-phenylalanine + 45 L-valine  (cytoplasm)

10065. r_YJL046W_subunit_degradation
   531 H2O + 531 ATP + YJL046W_subunit -> 531 H+ + 531 phosphate + 24 L-glutamate + 13 L-methionine + 19 L-alanine + 13 L-glutamine + 531 ADP + 27 L-aspartate + 24 L-glycine + 15 L-arginine + 33 L-asparagine + 34 L-serine + 5 L-cysteine + 7 L-histidine + 29 L-isoleucine + 11 L-proline + 18 L-threonine + 6 L-tryptophan + 20 L-tyrosine + 37 L-leucine + 36 L-lysine + 22 L-phenylalanine + 17 L-valine  (cytoplasm)